AGORA2 Escherichia coli H30, a genome-scale metabolic model of Escherichia coli H30: subsystems with one or two reactions

Polycyclic aromatic hydrocarbon degradation
1. Salicylate hydroxylase (EC 1.14.13.1) (1H2NPTH)
   1-Hydroxy-2-naphthoate + 2 H+ + NADH + O2 => 1,2-Naphthalenediol + CO2 + H2O + NAD+  (cytosol)
   Genes: WP_000170147.1
2. salicylate,NADH:oxygen oxidoreductase (1-hydroxylating, decarboxylating) (SALCACD), EC 1.14.13.1
   H+ + NADH + O2 + Salicylic acid, o-Hydroxybenzoic acid => Catechol + CO2 + H2O + NAD+  (cytosol)
   Genes: WP_000170147.1

Zeatin biosynthesis
1. 2-Isopentenyl-diphosphate:ATP delta2-isopentenyltransferase (2IPDPIPT)
   ATP + Dimethylallyl diphosphate + H+ <=> Isopentenyladenosine-5-triphosphate + Diphosphate  (cytosol)
   Genes: ECH30_RS0119090 or WP_000764731.1
2. 2-Isopentenyl-diphosphate:ADP delta2-isopentenyltransferase (IPDPIPT)
   ADP + Dimethylallyl diphosphate + H+ <=> Isopnetenyladenosine-5-diphosphate + Diphosphate  (cytosol)
   Genes: ECH30_RS0119090 or WP_000764731.1

Toluene degradation
1. (3S)-3-Hydroxyacyl-CoA:NAD+ oxidoreductase (3HACOAOR)
   (Hydroxymethylphenyl)succinyl-CoA + NAD+ <=> Benzoylsuccinyl-CoA + H+ + NADH  (cytosol)
   Genes: ECH30_RS0115245 or ECH30_RS0123335
2. 4-Carboxymethyl-4-methylbut-2-en-1,4-olide methylmutase (CMMBMM)
   4-Methylmuconolactone <=> 3-Methylmuconolactone  (cytosol)
   Genes: WP_001295318.1

Carbon fixation pathways in prokaryotes
1. 3-Hydroxypropionyl-CoA hydro-lyase (3HPCOAHL)
   3-hydroxypropanoyl-CoA(4-) <=> H2O + acryloyl-CoA(4-)  (cytosol)
   Genes: (ECH30_RS0115245 or ECH30_RS0123335) or (ECH30_RS0102860 or WP_001069467.1)

Glycine, serine and threonine metabolism
1. 2-Aminobut-2-enoate aminohydrolase (spontaneous) (ABAH)
   2-Aminobut-2-enoate + H2O <=> 2-Oxobutanoate + Ammonium  (cytosol)
   Genes: ECH30_RS0103455

Atrazine degradation
1. biuret amidohydrolase (BUAMDH)
   Biuret + H2O <=> Allophanate + Ammonium  (cytosol)
   Genes: WP_000114984.1 or ECH30_RS0118585
2. Biuret amidohydrolase (BURTADH)
   Biuret + H2O + H+ <=> CO2 + Ammonium + Urea  (cytosol)
   Genes: ECH30_RS0118585 or WP_000114984.1

Transport, extracellular
1. Benzamide diffusion extracellular to periplasm (BZAMtex)
   Benzamide [extracellular space] <=> Benzamide [periplasm]

C5-branched dibasic acid metabolism
1. (3S)-citryl-CoA oxaloacetate-lyase (acetyl-CoA-forming) (CCOAOAAL)
   (3S)-Citryl-CoA <=> Acetyl-CoA + H+ + Oxaloacetate  (cytosol)
   Genes: ECH30_RS0105315 or WP_000478717.1

Oxidative phosphorylation
1. Cytochrome c peroxidase (CCP), EC 1.11.1.5
   2 Ferrocytochrome C + Hydrogen peroxide + 2 H+ => 2 Ferricytochrome c + 2 H2O  (cytosol)
   Genes: WP_000784815.1
2. Inorganic Diphosphatase (PPA), EC 3.6.1.1
   H2O + Diphosphate => H+ + 2 phosphate  (cytosol)
   Genes: ECH30_RS0113125 or WP_000055075.1

Steroid metabolism
1. 3alpha,7alpha,24-trihydroxy-5beta-cholestanoyl-CoA oxidoreductase (NAD) (CE5166OR)
   25(S)-trihydroxycoprostanoyl-CoA + NAD+ <=> 3a,7a-Dihydroxy-5b-24-oxocholestanoyl-CoA + H+ + NADH  (cytosol)
   Genes: ECH30_RS0123335 or ECH30_RS0115245
2. 11-Deoxycorticosterone ketol-isomerase (DOCTNKI)
   11-deoxycorticosterone <=> 20-Hydroxy-3-oxopregn-4-en-21-al  (cytosol)
   Genes: ECH30_RS0121050 or WP_001033899.1

Biosynthesis of siderophore group nonribosomal peptides
1. isochorismatase (ICHORT), EC 3.3.2.1
   H2O + Isochorismate => 2,3-Dihydro-2,3-dihydroxybenzoate + Pyruvate  (cytosol)
   Genes: ECH30_RS0109160 or WP_000891621.1
2. 2,3-dihydro-2,3-dihydroxybenzoate dehydrogenase (DHBD), EC 1.3.1.28
   2,3-Dihydro-2,3-dihydroxybenzoate + NAD+ <=> 2,3-Dihydroxybenzoate + H+ + NADH  (cytosol)
   Genes: ECH30_RS0109155

Polyketide sugar unit biosynthesis
1. CDP-4-dehydro-3,6-dideoxy-D-glucose:NAD+ 3-oxydoreductase (DHDDOGOR)
   CDP-4-dehydro-3-6-dideoxy-D-glucose + H2O + NAD+ <=> CDP-4-dehydro-6-deoxy-D-glucose + H+ + NADH  (cytosol)
   Genes: WP_000643340.1 or WP_000667043.1
2. CDP-4-dehydro-3,6-dideoxy-D-glucose:NADP+ 3-oxydoreductase (DHDGOR)
   CDP-4-dehydro-3-6-dideoxy-D-glucose + H2O + NADP+ <=> CDP-4-dehydro-6-deoxy-D-glucose + H+ + NADPH  (cytosol)
   Genes: WP_000667043.1 or WP_000643340.1

Nicotine degradation
1. 2,3-Dimethylmalate pyruvate-lyase (DMMPL)
   2,3-Dimethylmalate <=> Propionate + Pyruvate  (cytosol)
   Genes: WP_000640002.1

Diterpenoid biosynthesis
1. (Gibberellin-9),2-oxoglutarate:oxygen oxidoreductase (3beta-hydroxylating) (G92OGLUOR)
   2-Oxoglutarate + Gibberellin A9 + O2 <=> CO2 + Gibberellin A4 + Succinate  (cytosol)
   Genes: WP_000004024.1
2. (Gibberellin-20),2-oxoglutarate:oxygen oxidoreductase (3beta-hydroxylating) (GOGOR)
   2-Oxoglutarate + Gibberellin 20 + O2 => CO2 + Gibberellin 1 + Succinate  (cytosol)
   Genes: WP_000004024.1

Heparan sulfate degradation
1. B-galactosidase (Lactulose) (GALASE_LACTL)
   H2O + Lactulose => D-Fructose + D-Galactose  (cytosol)
   Genes: 869673.3.2165_12.peg or 869673.3.4060_12.peg

tRNA Charging
1. glutamyl-tRNA reductase (GLUTRR), EC 1.2.1.70
   L-Glutamyl-tRNA(Glu) + H+ + NADPH => L-Glutamate 1-semialdehyde + NADP+ + tRNA (Glu)  (cytosol)
   Genes: WP_001299679.1 or ECH30_RS0104495
2. Glutamyl-tRNA synthetase (GLUTRS), EC 6.1.1.17
   ATP + L-glutamate + tRNA (Glu) => AMP + L-Glutamyl-tRNA(Glu) + Diphosphate  (cytosol)
   Genes: ECH30_RS0123045

Glycosphingolipid metabolism
1. Beta-Galactosidase (HMR_0819), EC 3.2.1.23
   gibberellin A1(1-) + H2O => GA2 + D-Galactose  (cytosol)
   Genes: WP_000177947.1 or ECH30_RS0110360

Arachidonic acid metabolism
1. Glutathione Peroxidase (HMR_0960), EC 1.11.1.9
   5(S)-HPETE(1-) + 2 Reduced glutathione => 5(S)-HETE + Oxidized glutathione + H2O  (cytosol)
   Genes: ECH30_RS0102135 or WP_001154193.1

Bile acid synthesis
1. Propanoyl Coenzyme A C-Acyltransferase cytosolic (HMR_1710c)
   3a,7a-Dihydroxy-5b-24-oxocholestanoyl-CoA + CoA => chenodeoxycholoyl coenzyme a + Propanoyl-CoA  (cytosol)
   Genes: ECH30_RS0110370 or WP_001301800.1
2. Alcohol Dehydrogenase Bile Acid Biosynthesis (r0739)
   NAD+ + 5beta-cholestane-3alpha,7alpha,26-triol <=> H+ + NADH + 3alpha,7alpha-dihydroxy-5beta-cholestan-26-al  (cytosol)
   Genes: ECH30_RS0110445 or ECH30_RS0116965 or ECH30_RS0126430 or ECH30_RS0112950 or ECH30_RS0104350

Histone phosphorylation
1. [Protein]-L-serine epimerase (LSERE)
   Protein serine <=> [Protein]-D-serine  (cytosol)
   Genes: ECH30_RS0114575 or WP_000201819.1
2. ATP:protein-L-histidine N(pi)-phosphotransferase (PHPT)
   ATP + Protein histidine => ADP + H+ + Protein N-pros-phosphohistidine  (cytosol)
   Genes: WP_000095707.1 or ECH30_RS0123550 or ECH30_RS0119405

Limonene and pinene degradation
1. cis-2-Methyl-5-isopropylhexa-2,5-dienal dehydrogenase (MIPHDDH)
   cis-2-Methyl-5-isopropylhexa-2,5-dienal + H2O + NAD+ <=> cis-2-Methyl-5-isopropylhexa-2,5-dienoic acid + 2 H+ + NADH  (cytosol)
   Genes: ECH30_RS0117940 or WP_000799956.1
2. trans-2-Methyl-5-isopropylhexa-2,5-dienal dehydrogenase (TMIPHDH)
   H2O + NAD+ + trans-2-Methyl-5-isopropylhexa-2,5-dienal <=> 2 H+ + NADH + trans-2-Methyl-5-isopropylhexa-2,5-dienoic acid  (cytosol)
   Genes: ECH30_RS0117940 or WP_000799956.1

D-Arginine and D-ornithine metabolism
1. Ornithine racemase (ORNR)
   Ornithine <=> D-ornithinium(1+)  (cytosol)
   Genes: ECH30_RS0123335 or ECH30_RS0115245

Cyanoamino acid metabolism
1. (Z)-phenylacetaldehyde-oxime hydro-lyase (PACALDOHL)
   (Z)-Phenylacetaldehyde oxime <=> Benzyl cyanide + H2O  (cytosol)
   Genes: ECH30_RS0104640 or ECH30_RS0114010

CoA catabolism
1. (R)-Pantetheine Amidohydrolase (PNTEH), EC 3.5.1.92
   H2O + pantetheine => cysteaminium + (R)-Pantothenate  (cytosol)
   Genes: WP_000368529.1 or ECH30_RS0102300
2. ATP:Pantothenate 4-Phosphotransferase (r0679), EC 2.7.1.33
   N-[(R)-pantothenoyl]-L-cysteinate + ATP <=> N-((R)-4-Phosphopantothenoyl)-L-cysteine + ADP + H+  (cytosol)
   Genes: ECH30_RS0114540

Lipoate metabolism
1. RE1944 (RE1944C), EC 2.3.1.65
   ATP + Lipoate <=> lipoyl-AMP(1-) + Diphosphate  (cytosol)
   Genes: ECH30_RS0112395

Isoquinoline alkaloid biosynthesis
1. (R)-reticuline:NADP+ oxidoreductase (RTCLNOR)
   1,2-Dehydroreticulinium + NADPH <=> NADP+ + (R)-Reticuline  (cytosol)
   Genes: WP_001143832.1 or ECH30_RS0117390
2. S-Adenosyl-L-methionine:unsaturated-phospholipid methyltransferase (SALMMT)
   S-Adenosyl-L-methionine + Phospholipid olefinic fatty acid <=> S-Adenosyl-L-homocysteine + H+ + Phospholipid methylene fatty acid  (cytosol)
   Genes: ECH30_RS0115300

Carbon fixation in photosynthetic organisms
1. Sedoheptulose 1,7-bisphosphate 1-phosphohydrolase (S17BPH)
   H2O + Sedoheptulose 1,7-bisphosphate => phosphate + Sedoheptulose 7-phosphate  (cytosol)
   Genes: ECH30_RS0125600

Selenoamino acid metabolism
1. Se-Adenosylselenohomocysteine Hydrolase (SEAHCYSHYD), EC 3.3.1.1
   H2O + Se-Adenosylselenohomocysteine => Adenosine + Selenohomocysteine  (cytosol)
   Genes: WP_000891621.1
2. Selenophosphate Synthase (SELNPS), EC 2.7.9.3
   ATP + H2O + Selenide => AMP + phosphate + Selenophosphate  (cytosol)
   Genes: ECH30_RS0102405 or (WP_000371930.1 or WP_001302096.1)